SRR9275130.asm1 (Gibbons-Lab/2021_microbiome_course_data): Lipid Metabolism
Organism: an organism or community that the file does not name
8 reactions and 5 genes.
The model file names no subsystems; reactions are grouped by the subsystem or pathway that their identifiers have in BiGG, VMH, KEGG or MetaCyc, so a group may be only a fragment of its pathway.

1. Transport by Glut-5 Transporter into Extracellular Space (GLCRt1)
   D-Glucarate [extracellular space] ⇌ D-Glucarate [cytosol]

2. Glycerate kinase (GLYCK_1)
   ATP + (R)-Glycerate → 3-Phospho-D-glycerate + ADP + H+  (cytosol)
   Genes: k141_73_1

3. Glycerophosphodiester phosphodiesterase (Glycerophosphocholine) (GPDDA1_1)
   Sn-Glycero-3-phosphocholine + H2O → Choline + Glycerol 3-phosphate + H+  (extracellular space)
   Genes: k141_155_4 or k141_284_21

4. Glycerophosphodiester phosphodiesterase (Glycerophosphoethanolamine) (GPDDA2_1)
   Glycerophosphoglycerol + H2O → Glycerol 3-phosphate + Glycerol + H+  (extracellular space)
   Genes: k141_155_4 or k141_284_21

5. Glycerophosphodiester phosphodiesterase (Glycerophosphoserine) (GPDDA3_1)
   Glycerophosphoserine + H2O → Glycerol 3-phosphate + H+ + L-Serine  (extracellular space)
   Genes: k141_155_4 or k141_284_21

6. Glycerophosphodiester phosphodiesterase (Glycerophosphoglycerol) (GPDDA4_1)
   Glycerophosphoglycerol [extracellular space] + H2O [cytosol] → Glycerol 3-phosphate [cytosol] + Glycerol [cytosol] + H+ [cytosol]
   Genes: k141_155_4 or k141_284_21

7. Glycerol kinase (reversible) (GLYK1)
   ATP + Glycerol → ADP + Glycerol 3-phosphate + H+  (cytosol)
   Genes: k141_299_23

8. NAD diphosphatase, peroxisomal (NADDPp_1)
   H2O + NAD+ ⇌ AMP + NMN + 2 H+  (cytosol)
   Genes: k141_249_51

Genes: k141_73_1, k141_299_23, k141_155_4, k141_284_21, k141_249_51